Pathway: Purine metabolism - Mannheimia pernigra ZY170218
KEGG pathway mann00230
Organism: Mannheimia pernigra ZY170218 (Prokaryotes > Bacteria > other Gammaproteobacteria > Mannheimia)
The steps and any description are KEGG's general ones. This genome's genes are matched to them by orthology.
Only part of this genome's gene assignments is listed here.
Class: Metabolism > Nucleotide metabolism

De novo purine biosynthesis, PRPP + glutamine => IMP (module M00048, complete in this genome)
(1) 5-Phospho-alpha-D-ribose 1-diphosphate + L-Glutamine => 5-Phosphoribosylamine. 5-Phosphoribosylamine + Diphosphate + L-Glutamate <=> L-Glutamine + 5-Phospho-alpha-D-ribose 1-diphosphate + H2O (R01072, EC 2.4.2.14). Catalysed by amidophosphoribosyltransferase: purF (GM695_08490).
(2) 5-Phosphoribosylamine => 5'-Phosphoribosylglycinamide. ATP + 5-Phosphoribosylamine + Glycine <=> ADP + Orthophosphate + 5'-Phosphoribosylglycinamide (R04144, EC 6.3.4.13). Catalysed by phosphoribosylamine---glycine ligase: purD (GM695_10470).
(3) 5'-Phosphoribosylglycinamide => 5'-Phosphoribosyl-N-formylglycinamide. 10-Formyltetrahydrofolate + 5'-Phosphoribosylglycinamide <=> Tetrahydrofolate + 5'-Phosphoribosyl-N-formylglycinamide (R04325, EC 2.1.2.2). Catalysed by phosphoribosylglycinamide formyltransferase 1: purN (GM695_04995).
(4) 5'-Phosphoribosyl-N-formylglycinamide => 2-(Formamido)-N1-(5'-phosphoribosyl)acetamidine. ATP + 5'-Phosphoribosyl-N-formylglycinamide + L-Glutamine + H2O <=> ADP + Orthophosphate + 2-(Formamido)-N1-(5'-phosphoribosyl)acetamidine + L-Glutamate (R04463, EC 6.3.5.3). Catalysed by phosphoribosylformylglycinamidine synthase: purL (GM695_02455).
(5) 2-(Formamido)-N1-(5'-phosphoribosyl)acetamidine => Aminoimidazole ribotide. ATP + 2-(Formamido)-N1-(5'-phosphoribosyl)acetamidine <=> ADP + Orthophosphate + Aminoimidazole ribotide (R04208, EC 6.3.3.1). Catalysed by phosphoribosylformylglycinamidine cyclo-ligase: purM (GM695_05135).
(6) Aminoimidazole ribotide => 5-Carboxyamino-1-(5-phospho-D-ribosyl)imidazole. ATP + Aminoimidazole ribotide + HCO3- <=> ADP + Orthophosphate + 5-Carboxyamino-1-(5-phospho-D-ribosyl)imidazole (R07404, EC 6.3.4.18). Catalysed by 5-(carboxyamino)imidazole ribonucleotide synthase: purK (GM695_06890).
(7) 5-Carboxyamino-1-(5-phospho-D-ribosyl)imidazole <=> 1-(5-Phospho-D-ribosyl)-5-amino-4-imidazolecarboxylate (R07405, EC 5.4.99.18). Catalysed by 5-(carboxyamino)imidazole ribonucleotide mutase: purE (GM695_06895).
(8) 1-(5-Phospho-D-ribosyl)-5-amino-4-imidazolecarboxylate <=> 1-(5'-Phosphoribosyl)-5-amino-4-(N-succinocarboxamide)-imidazole. ATP + 1-(5-Phospho-D-ribosyl)-5-amino-4-imidazolecarboxylate + L-Aspartate <=> ADP + Orthophosphate + 1-(5'-Phosphoribosyl)-5-amino-4-(N-succinocarboxamide)-imidazole (R04591, EC 6.3.2.6). Catalysed by phosphoribosylaminoimidazole-succinocarboxamide synthase: GM695_03380.
(9) 1-(5'-Phosphoribosyl)-5-amino-4-(N-succinocarboxamide)-imidazole <=> 1-(5'-Phosphoribosyl)-5-amino-4-imidazolecarboxamide. 1-(5'-Phosphoribosyl)-5-amino-4-(N-succinocarboxamide)-imidazole <=> Fumarate + 1-(5'-Phosphoribosyl)-5-amino-4-imidazolecarboxamide (R04559, EC 4.3.2.2). Catalysed by adenylosuccinate lyase: purB (GM695_07965).
(10) 1-(5'-Phosphoribosyl)-5-amino-4-imidazolecarboxamide => 1-(5'-Phosphoribosyl)-5-formamido-4-imidazolecarboxamide. 10-Formyltetrahydrofolate + 1-(5'-Phosphoribosyl)-5-amino-4-imidazolecarboxamide <=> Tetrahydrofolate + 1-(5'-Phosphoribosyl)-5-formamido-4-imidazolecarboxamide (R04560, EC 2.1.2.3). Catalysed by phosphoribosylaminoimidazolecarboxamide formyltransferase / IMP cyclohydrolase: purH (GM695_09460).
(11) 1-(5'-Phosphoribosyl)-5-formamido-4-imidazolecarboxamide <=> IMP. IMP + H2O <=> 1-(5'-Phosphoribosyl)-5-formamido-4-imidazolecarboxamide (R01127, EC 3.5.4.10). Catalysed by phosphoribosylaminoimidazolecarboxamide formyltransferase / IMP cyclohydrolase: purH.

Guanine ribonucleotide biosynthesis, IMP => GDP,GTP (module M00050, complete in this genome)
(1) IMP => Xanthosine 5'-phosphate. IMP + NAD+ + H2O <=> Xanthosine 5'-phosphate + NADH + H+ (R01130, EC 1.1.1.205). Catalysed by IMP dehydrogenase: guaB (GM695_06365).
(2) Xanthosine 5'-phosphate => GMP. ATP + Xanthosine 5'-phosphate + Ammonia <=> AMP + Diphosphate + GMP (R01230, EC 6.3.5.2). Catalysed by GMP synthase (glutamine-hydrolysing): guaA (GM695_06370). Alternatively: ATP + Xanthosine 5'-phosphate + L-Glutamine + H2O <=> AMP + Diphosphate + GMP + L-Glutamate (R01231, EC 6.3.5.2). Catalysed by GMP synthase (glutamine-hydrolysing): guaA.
(3) GMP <=> GDP. ATP + GMP <=> ADP + GDP (R00332, EC 2.7.4.8). Catalysed by guanylate kinase: GM695_10370.
(4) GDP <=> GTP. ATP + GDP <=> ADP + GTP (R00330, EC 2.7.4.6). Catalysed by nucleoside-diphosphate kinase: GM695_09445.

Adenine ribonucleotide biosynthesis, IMP => ADP,ATP (module M00049, complete in this genome)
(1) IMP => N6-(1,2-Dicarboxyethyl)-AMP. GTP + IMP + L-Aspartate <=> GDP + Orthophosphate + N6-(1,2-Dicarboxyethyl)-AMP (R01135, EC 6.3.4.4). Catalysed by adenylosuccinate synthase: purA (GM695_04235).
(2) N6-(1,2-Dicarboxyethyl)-AMP => AMP. N6-(1,2-Dicarboxyethyl)-AMP <=> Fumarate + AMP (R01083, EC 4.3.2.2). Catalysed by adenylosuccinate lyase: purB.
(3) AMP <=> ADP. ATP + AMP <=> 2 ADP (R00127, EC 2.7.4.3). Catalysed by adenylate kinase: GM695_10515.
(4) ADP <=> ATP. ATP + NDP <=> ADP + Nucleoside triphosphate (R00331, EC 2.7.4.6). Catalysed by nucleoside-diphosphate kinase: GM695_09445.

Deoxyribonucleotide biosynthesis, ADP/GDP/CDP/UDP => dATP/dGTP/dCTP/dUTP (module M00053, complete in this genome)
(1) ADP => dADP. dADP + Thioredoxin disulfide + H2O <=> Thioredoxin + ADP (R02017, EC 1.17.4.1). Catalysed by ribonucleoside-diphosphate reductase alpha chain: GM695_09970; ribonucleoside-diphosphate reductase beta chain: GM695_09965.
(2) dADP <=> dATP. ATP + dADP <=> ADP + dATP (R01137, EC 2.7.4.6). Catalysed by nucleoside-diphosphate kinase: GM695_09445.
(3) New starting compound: GDP => dGDP. dGDP + Thioredoxin disulfide + H2O <=> GDP + Thioredoxin (R02019, EC 1.17.4.1). Catalysed by ribonucleoside-diphosphate reductase alpha chain: GM695_09970; ribonucleoside-diphosphate reductase beta chain: GM695_09965.
(4) dGDP <=> dGTP. ATP + dGDP <=> ADP + dGTP (R01857, EC 2.7.4.6). Catalysed by nucleoside-diphosphate kinase: GM695_09445.
(5) New starting compound: CDP => dCDP. dCDP + Thioredoxin disulfide + H2O <=> Thioredoxin + CDP (R02024, EC 1.17.4.1). Catalysed by ribonucleoside-diphosphate reductase alpha chain: GM695_09970; ribonucleoside-diphosphate reductase beta chain: GM695_09965.
(6) dCDP => dCTP. ATP + dCDP <=> ADP + dCTP (R02326, EC 2.7.4.6). Catalysed by nucleoside-diphosphate kinase: GM695_09445.
(7) New starting compound: UDP => dUDP. dUDP + Thioredoxin disulfide + H2O <=> Thioredoxin + UDP (R02018, EC 1.17.4.1). Catalysed by ribonucleoside-diphosphate reductase alpha chain: GM695_09970; ribonucleoside-diphosphate reductase beta chain: GM695_09965.
(8) dUDP => dUTP. ATP + dUDP <=> ADP + dUTP (R02331, EC 2.7.4.6). Catalysed by nucleoside-diphosphate kinase: GM695_09445.

Adenine ribonucleotide degradation, AMP => Urate (module M00958, partly present)
(1) AMP => IMP. Reaction R00181.
(2) IMP => Inosine. IMP + H2O <=> Inosine + Orthophosphate (R01126, EC 3.1.3.5). Catalysed by 5'/3'-nucleotidase: surE (GM695_03545); 5'-nucleotidase / UDP-sugar diphosphatase: ushA (GM695_06575).
(3) From the substrate of step 1: AMP => Adenosine. AMP + H2O <=> Adenosine + Orthophosphate (R00183, EC 3.1.3.5). Catalysed by 5'/3'-nucleotidase: surE; 5'-nucleotidase / UDP-sugar diphosphatase: ushA.
(4) Adenosine => Inosine. Adenosine + H2O <=> Inosine + Ammonia (R01560, EC 3.5.4.4). Catalysed by purine-nucleoside/S-methyl-5'-thioadenosine phosphorylase / adenosine deaminase: pgeF (GM695_06770).
(5) Inosine <=> Hypoxanthine. Inosine + Orthophosphate <=> Hypoxanthine + alpha-D-Ribose 1-phosphate (R01863, EC 2.4.2.1). Catalysed by purine-nucleoside phosphorylase: deoD (GM695_10135); purine-nucleoside/S-methyl-5'-thioadenosine phosphorylase / adenosine deaminase: pgeF.
(6) Hypoxanthine => Xanthine. Reaction R01768 or R01769.
(7) Xanthine => Urate. Reaction R02103 or R02107.

Guanine ribonucleotide degradation, GMP => Urate (module M00959, partly present)
(1) GMP => Guanosine. GMP + H2O <=> Guanosine + Orthophosphate (R01227, EC 3.1.3.5). Catalysed by 5'/3'-nucleotidase: surE; 5'-nucleotidase / UDP-sugar diphosphatase: ushA.
(2) Guanosine <=> Guanine. Guanosine + Orthophosphate <=> Guanine + alpha-D-Ribose 1-phosphate (R02147, EC 2.4.2.1). Catalysed by purine-nucleoside phosphorylase: deoD; purine-nucleoside/S-methyl-5'-thioadenosine phosphorylase / adenosine deaminase: pgeF.
(3) Guanine => Xanthine. Reaction R01676.
(4) Xanthine => Urate. Reaction R02103 or R02107.

Further reactions
  (S)-Allantoin <=> Allantoate. (S)-Allantoin + H2O <=> Allantoate (R02425, EC 3.5.2.5). Catalysed by allantoinase: allB (GM695_08145), allB (GM695_08195).
  D-Ribose 5-phosphate => 5-Phospho-alpha-D-ribose 1-diphosphate. ATP + D-Ribose 5-phosphate <=> AMP + 5-Phospho-alpha-D-ribose 1-diphosphate (R01049, EC 2.7.6.1). Catalysed by ribose-phosphate pyrophosphokinase: prs (GM695_09855).
  1-(5'-Phosphoribosyl)-5-amino-4-imidazolecarboxamide <=> 5-Amino-4-imidazolecarboxyamide. 1-(5'-Phosphoribosyl)-5-amino-4-imidazolecarboxamide + Diphosphate <=> 5-Amino-4-imidazolecarboxyamide + 5-Phospho-alpha-D-ribose 1-diphosphate (R04378, EC 2.4.2.7). Catalysed by adenine phosphoribosyltransferase: GM695_05685.
  AMP => Adenine. AMP + H2O <=> Adenine + D-Ribose 5-phosphate (R00182, EC 3.2.2.4). Catalysed by pyrimidine/purine-5'-nucleotide nucleosidase: GM695_05425.
  Hypoxanthine => IMP. IMP + Diphosphate <=> Hypoxanthine + 5-Phospho-alpha-D-ribose 1-diphosphate (R01132, EC 2.4.2.8). Catalysed by hypoxanthine phosphoribosyltransferase: hpt (GM695_07165).
  Adenine <=> Deoxyadenosine. Deoxyadenosine + Orthophosphate <=> Adenine + 2-Deoxy-D-ribose 1-phosphate (R02557, EC 2.4.2.1). Catalysed by purine-nucleoside phosphorylase: deoD.
  dAMP <=> dADP. ATP + dAMP <=> ADP + dADP (R01547, EC 2.7.4.3). Catalysed by adenylate kinase: GM695_10515.
  dAMP <=> Deoxyadenosine. dAMP + H2O <=> Deoxyadenosine + Orthophosphate (R02088, EC 3.1.3.5). Catalysed by 5'/3'-nucleotidase: surE; 5'-nucleotidase / UDP-sugar diphosphatase: ushA.
  Deoxyinosine <=> Hypoxanthine. Deoxyinosine + Orthophosphate <=> Hypoxanthine + 2-Deoxy-D-ribose 1-phosphate (R02748, EC 2.4.2.1). Catalysed by purine-nucleoside phosphorylase: deoD.
  AMP <=> Adenine. AMP + Diphosphate <=> Adenine + 5-Phospho-alpha-D-ribose 1-diphosphate (R00190, EC 2.4.2.7). Catalysed by adenine phosphoribosyltransferase: GM695_05685.
  Inosine => Hypoxanthine. Inosine + H2O <=> Hypoxanthine + D-Ribose (R01770, EC 3.2.2.2). Catalysed by inosine/uridine nucleosidase: rihB (GM695_02255).
  Adenosine <=> Adenine. Adenosine + Orthophosphate <=> Adenine + alpha-D-Ribose 1-phosphate (R01561, EC 2.4.2.1). Catalysed by purine-nucleoside phosphorylase: deoD; purine-nucleoside/S-methyl-5'-thioadenosine phosphorylase / adenosine deaminase: pgeF.
  Xanthine => Xanthosine 5'-phosphate. Xanthosine 5'-phosphate + Diphosphate <=> Xanthine + 5-Phospho-alpha-D-ribose 1-diphosphate (R02142, EC 2.4.2.22, 2.4.2.8). Catalysed by hypoxanthine phosphoribosyltransferase: hpt; xanthine phosphoribosyltransferase: GM695_10375.
  Xanthosine 5'-phosphate => Xanthosine. Xanthosine 5'-phosphate + H2O <=> Xanthosine + Orthophosphate (R02719, EC 3.1.3.5). Catalysed by 5'/3'-nucleotidase: surE; 5'-nucleotidase / UDP-sugar diphosphatase: ushA.
  Xanthosine <=> Xanthine. Xanthosine + Orthophosphate <=> Xanthine + alpha-D-Ribose 1-phosphate (R02297, EC 2.4.2.1). Catalysed by purine-nucleoside phosphorylase: deoD.
  Allantoate => (S)-Ureidoglycine. Allantoate + H2O <=> (S)-Ureidoglycine + Ammonia + CO2 (R02423, EC 3.5.3.9). Catalysed by allantoate deiminase: GM695_08150.
  (S)-Ureidoglycine => (S)-Ureidoglycolate. (S)-Ureidoglycine + H2O <=> (S)-Ureidoglycolate + Ammonia (R05554, EC 3.5.3.26). Catalysed by (S)-ureidoglycine aminohydrolase: GM695_08180.
  (S)-Ureidoglycolate => Oxalureate. (S)-Ureidoglycolate + NAD+ <=> Oxalureate + NADH + H+ (R02935, EC 1.1.1.350). Catalysed by ureidoglycolate dehydrogenase (NAD+): allD (GM695_08175).
  Carbamoyl phosphate => HCO3- + Ammonia. ATP + Ammonia + HCO3- <=> ADP + Carbamoyl phosphate + H2O (R00150, EC 2.7.2.2). Catalysed by carbamate kinase: arcC (GM695_08165).
  (S)-Ureidoglycolate => Oxalureate. (S)-Ureidoglycolate + NADP+ <=> Oxalureate + NADPH + H+ (R02936, EC 1.1.1.154). Catalysed by ureidoglycolate dehydrogenase (NAD+): allD.
  (S)-Ureidoglycine => Glycine + Oxalureate. (S)-Ureidoglycine + Glyoxylate <=> Glycine + Oxalureate (R10908, EC 2.6.1.112). Catalysed by (S)-ureidoglycine---glyoxylate transaminase: GM695_08095.
  P1,P4-Bis(5'-adenosyl)tetraphosphate => ADP. P1,P4-Bis(5'-adenosyl)tetraphosphate + H2O <=> 2 ADP (R00125, EC 3.6.1.41). Catalysed by bis(5'-nucleosyl)-tetraphosphatase (symmetrical): apaH (GM695_07645).
  ATP => AMP. ATP + H2O <=> AMP + Diphosphate (R00087, EC 3.6.1.9). Catalysed by nucleoside triphosphate diphosphatase: mazG (GM695_06985).
  ATP => 3',5'-Cyclic AMP. ATP <=> 3',5'-Cyclic AMP + Diphosphate (R00089, EC 4.6.1.1). Catalysed by adenylate cyclase, class 1: GM695_04670.
  3',5'-Cyclic AMP => AMP. 3',5'-Cyclic AMP + H2O <=> AMP (R00191, EC 3.1.4.53). Catalysed by 3',5'-cyclic-AMP phosphodiesterase: cpdA (GM695_00835).
  Guanine => GMP. GMP + Diphosphate <=> Guanine + 5-Phospho-alpha-D-ribose 1-diphosphate (R01229, EC 2.4.2.22, 2.4.2.8). Catalysed by hypoxanthine phosphoribosyltransferase: hpt; xanthine phosphoribosyltransferase: GM695_10375.
  dGTP => dGMP. dGTP + H2O <=> dGMP + Diphosphate (R01855, EC 3.6.1.-). Catalysed by XTP/dITP diphosphohydrolase: rdgB (GM695_06685).
  dGMP <=> Deoxyguanosine. dGMP + H2O <=> Deoxyguanosine + Orthophosphate (R01968, EC 3.1.3.5). Catalysed by 5'/3'-nucleotidase: surE; 5'-nucleotidase / UDP-sugar diphosphatase: ushA.
  dGMP <=> dGDP. ATP + dGMP <=> ADP + dGDP (R02090, EC 2.7.4.8). Catalysed by guanylate kinase: GM695_10370.
  N6-Succino-2-amino-2'-deoxyadenylate => dZMP. N6-Succino-2-amino-2'-deoxyadenylate <=> dZMP + Fumarate (R12851, EC 4.3.2.2). Catalysed by adenylosuccinate lyase: purB.
  dZMP => dZDP. dZMP + ATP <=> dZDP + ADP (R12852, EC 2.7.4.8). Catalysed by guanylate kinase: GM695_10370.
  dZDP => dZTP. dZDP + ATP <=> dZTP + ADP (R12853, EC 2.7.4.6). Catalysed by nucleoside-diphosphate kinase: GM695_09445.
  Deoxyguanosine <=> Guanine. Deoxyguanosine + Orthophosphate <=> Guanine + 2-Deoxy-D-ribose 1-phosphate (R01969, EC 2.4.2.1). Catalysed by purine-nucleoside phosphorylase: deoD.
  dGTP => Deoxyguanosine. dGTP + H2O <=> Deoxyguanosine + Triphosphate (R01856, EC 3.1.5.1). Catalysed by dGTPase: dgt (GM695_09415).
  GTP => GMP. GTP + H2O <=> GMP + Diphosphate (R00426, EC 3.6.1.9). Catalysed by nucleoside triphosphate diphosphatase: mazG.
  GTP => Guanosine 3'-diphosphate 5'-triphosphate. ATP + GTP <=> AMP + Guanosine 3'-diphosphate 5'-triphosphate (R00429, EC 2.7.6.5). Catalysed by GTP pyrophosphokinase: relA (GM695_05835); GTP diphosphokinase / guanosine-3',5'-bis(diphosphate) 3'-diphosphatase: spoT (GM695_00540).
  Guanosine 3'-diphosphate 5'-triphosphate <=> Guanosine 3',5'-bis(diphosphate). Guanosine 3'-diphosphate 5'-triphosphate + H2O <=> Guanosine 3',5'-bis(diphosphate) + Orthophosphate (R03409, EC 3.6.1.11, 3.6.1.40). Catalysed by exopolyphosphatase / guanosine-5'-triphosphate,3'-diphosphate pyrophosphatase: ppx (GM695_07100).
  Guanosine 3',5'-bis(diphosphate) <=> GDP. Guanosine 3',5'-bis(diphosphate) + H2O <=> GDP + Diphosphate (R00336, EC 3.1.7.2). Catalysed by GTP diphosphokinase / guanosine-3',5'-bis(diphosphate) 3'-diphosphatase: spoT.
  GTP => 3',5'-Cyclic GMP. GTP <=> 3',5'-Cyclic GMP + Diphosphate (R00434, EC 4.6.1.1). Catalysed by adenylate cyclase, class 1: GM695_04670.
  IDP <=> ITP. ATP + IDP <=> ADP + ITP (R00722, EC 2.7.4.6). Catalysed by nucleoside-diphosphate kinase: GM695_09445.
  ITP => IMP. ITP + H2O <=> IMP + Diphosphate (R00720, EC 3.6.1.66). Catalysed by XTP/dITP diphosphohydrolase: rdgB; nucleoside triphosphate diphosphatase: mazG.
  ADP-ribose => D-Ribose 5-phosphate. ADP-ribose + H2O <=> AMP + D-Ribose 5-phosphate (R01054, EC 3.6.1.-). Catalysed by ADP compounds hydrolase: nudE (GM695_03830).
  XTP => Xanthosine 5'-phosphate. XTP + H2O <=> Xanthosine 5'-phosphate + Diphosphate (R02720, EC 3.6.1.66). Catalysed by XTP/dITP diphosphohydrolase: rdgB.
  dIDP <=> dITP. ATP + dIDP <=> ADP + dITP (R03530, EC 2.7.4.6). Catalysed by nucleoside-diphosphate kinase: GM695_09445.
  dITP => 2'-Deoxyinosine 5'-phosphate. dITP + H2O <=> 2'-Deoxyinosine 5'-phosphate + Diphosphate (R03531, EC 3.6.1.66). Catalysed by XTP/dITP diphosphohydrolase: rdgB.
  2',3'-Cyclic AMP => 3'-AMP. 2',3'-Cyclic AMP + H2O <=> 3'-AMP (R03537, EC 3.1.4.16). Catalysed by 2',3'-cyclic-nucleotide 2'-phosphodiesterase / 3'-nucleotidase: cpdB (GM695_07760).
  3'-AMP => Adenosine. 3'-AMP + H2O <=> Adenosine + Orthophosphate (R01562, EC 3.1.3.6). Catalysed by 2',3'-cyclic-nucleotide 2'-phosphodiesterase / 3'-nucleotidase: cpdB; 5'/3'-nucleotidase: surE.
  2',3'-Cyclic GMP => Guanosine 3'-phosphate. 2',3'-Cyclic GMP + H2O <=> Guanosine 3'-phosphate (R05135, EC 3.1.4.16). Catalysed by 2',3'-cyclic-nucleotide 2'-phosphodiesterase / 3'-nucleotidase: cpdB.
  Guanosine 3'-phosphate => Guanosine. Guanosine 3'-phosphate + H2O <=> Guanosine + Orthophosphate (R02148, EC 3.1.3.6). Catalysed by 2',3'-cyclic-nucleotide 2'-phosphodiesterase / 3'-nucleotidase: cpdB; 5'/3'-nucleotidase: surE.

Modules complete in this genome
  De novo purine biosynthesis, PRPP + glutamine => IMP (M00048)
  Adenine ribonucleotide biosynthesis, IMP => ADP,ATP (M00049)
  Guanine ribonucleotide biosynthesis, IMP => GDP,GTP (M00050)
  Deoxyribonucleotide biosynthesis, ADP/GDP/CDP/UDP => dATP/dGTP/dCTP/dUTP (M00053)
  PRPP biosynthesis, ribose-5P => PRPP (M00005)
